Miscellaneous in Streptococcus agalactiae STIR CD 27
Subsystem of AGORA2 Streptococcus agalactiae STIR CD 27, a genome-scale metabolic model of Streptococcus agalactiae STIR CD 27, version 2.01. It holds 9 reactions and 12 genes.

reaction | equation | compartment | EC | gene rule | PMID
D-Glyceraldehyde 3-phosphate phosphatase | L-arginine + Glyceraldehyde 3-phosphate <=> H+ + L-N2-(2-Carboxyethyl)arginine + phosphate | cytosol | - | murA or WP_001226242.1 or SAG0131_RS116170 or SAG0131_RS116055 | -
Carboxylic Acid Dissociation | CO2 + H2O <=> H+ + Bicarbonate | cytosol | 4.2.1.1 | SAG0131_RS120325 or (QOR44_RS00825 or WP_000683374.1) | -
S-Adenosyl-L-Methionine:tRNA Guanine N7-Methyltransferase; | tRNA-Containing-N7-Methylguanine + S-Adenosyl-L-homocysteine + H+ <=> tRNA-Guanine + S-Adenosyl-L-methionine | cytosol | 2.1.1.33 | WP_000176350.1 | -
alcohol:NAD+ oxidoreductase | 2-Hydroxymethylnaphthalene + NAD+ <=> 2-Naphthaldehyde + H+ + NADH | cytosol | - | SAG0131_RS113945 or SAG0131_RS113950 or QOR44_RS07990 | -
alcohol:NAD+ oxidoreductase | 1-Hydroxymethylnaphthalene + NAD+ <=> 1-Naphthaldehyde + H+ + NADH | cytosol | - | SAG0131_RS113950 or SAG0131_RS113945 or QOR44_RS07990 | -
primary_alcohol:NAD+ oxidoreductase | Primary alcohol + NAD+ <=> Aldehyde + H+ + NADH | cytosol | - | SAG0131_RS113945 or SAG0131_RS113950 or QOR44_RS07990 | -
Secondary_alcohol:NAD+ oxidoreductase | Secondary alcohol + NAD+ <=> H+ + Ketone + NADH | cytosol | - | SAG0131_RS113945 or SAG0131_RS113950 or QOR44_RS07990 | -
CTP:D-Tagatose 6-Phosphate 1-Phosphotransferase | D-tagatofuranose 6-phosphate(2-) + CTP <=> D-tagatofuranose 1,6-bisphosphate(4-) + CDP + H+ | cytosol | - | SAG0131_RS112070 | -
ITP:D-Tagatose 6-Phosphate 1-Phosphotransferase | D-tagatofuranose 6-phosphate(2-) + ITP(3-) <=> D-tagatofuranose 1,6-bisphosphate(4-) + H+ + IDP(3-) | cytosol | - | SAG0131_RS112070 | -